MegaModel for ASV00074;seqs=453649;samples=728 from 1 members (ModelSEED/MicrobiomeNotebooks): genome-scale metabolic model of Lachnospiraceae bacterium 5_1_63FAA
File ASV00074;seqs=453649;samples=728.xml in the GitHub repository ModelSEED/MicrobiomeNotebooks.

The model has 1121 reactions, 1049 metabolites and 959 genes. Metabolites by compartment: cytosol 943, extracellular space 106.
The model file names no subsystems; reactions are grouped by the subsystem or pathway that their identifiers have in BiGG, VMH, KEGG or MetaCyc, so a group may be only a fragment of its pathway.

Subsystems (reactions, genes):
- Glycerophospholipid metabolism: 161, 16
- Exchange/demand reaction: 126, 129
- Cofactor and Prosthetic Group Biosynthesis: 73, 83
- Fatty acid synthesis: 65, 10
- Transport, extracellular: 61, 59
- Alternate Carbon Metabolism: 51, 88
- Transport: 47, 110
- Cell Envelope Biosynthesis: 42, 25
- Nucleotide Salvage Pathway: 36, 27
- Membrane Lipid Metabolism: 24, 6
- Glycolysis / Gluconeogenesis: 22, 39
- Valine, leucine, and isoleucine metabolism: 20, 22
- Arginine and proline metabolism: 20, 27
- Purine and Pyrimidine Biosynthesis: 19, 27
- Cell wall biosynthesis: 19, 12
- Tyrosine, Tryptophan, and Phenylalanine Metabolism: 19, 26
- Folate Metabolism: 15, 14
- Peptide metabolism: 15, 4
- Pentose phosphate pathway: 14, 30
- Histidine metabolism: 12, 14
- Pyrimidine synthesis: 12, 2
- Nucleotide interconversion: 11, 12
- Pyruvate metabolism: 9, 34
- Threonine and Lysine Metabolism: 9, 9
- Pyrimidine catabolism: 9, 7
- Butanoate metabolism: 8, 8
- Methionine and cysteine metabolism: 8, 12
- Methionine Metabolism: 8, 11
- Reactions with no subsystem: 7, 8
- Alanine and Aspartate Metabolism: 7, 15
- Oxidative Phosphorylation: 6, 7
- Bile acid metabolism: 5, 2
- Lysine metabolism: 5, 5
- Drug metabolism: 5, 3
- Glycine, serine, alanine, and threonine metabolism: 5, 8
- NAD Metabolism: 5, 4
- Starch and sucrose metabolism: 5, 4
- Terpenoid backbone biosynthesis: 5, 4
- Citric Acid Cycle: 5, 9
- Glutamate metabolism: 5, 9
- Galactose metabolism: 4, 4
- Cofactor biosynthesis: Thiamine (B1): 4, 5
- Cysteine Metabolism: 4, 8
- Peptidoglycan Metabolism: 4, 4
- Nucleotide Metabolism: 3, 3
- Glyoxylate and dicarboxylate metabolism: 3, 4
- Valine, leucine and isoleucine degradation: 3, 3
- Fructose and mannose metabolism: 3, 13
- Methylglyoxal Metabolism: 3, 3
- Anaplerotic Reactions: 3, 3
- COA SYNTHESIS: 3, 4
- TETRAHYDROBIOPTERIN METABOLISM: 3, 1
- Purine catabolism: 2, 3
- Inositol phosphate metabolism: 2, 2
- Methane metabolism: 2, 5
- Energy Production and Conversion: 2, 6
- Pentose and glucuronate interconversions: 2, 4
- Amino Acid Metabolism: 2, 6
- Glycine and Serine Metabolism: 2, 2
- Aminosugars metabolism: 2, 4
- Thiamine metabolism: 2, 2
- Nitrogen metabolism: 2, 3
- Peptidoglycan biosynthesis: 2, 4
- Sulfur metabolism: 2, 3
- Phenylalanine, tyrosine and tryptophan biosynthesis: 2, 3
- Nicotinate and nicotinamide metabolism: 2, 2
- Biotin metabolism: 2, 5
- Folate biosynthesis: 2, 2
- Riboflavin metabolism: 2, 3
- Teichoic acid biosynthesis: 2, 3
- Purine synthesis: 2, 2
- Lipopolysaccharide biosynthesis: 2, 4
- Amino acids and related molecules: 2, 2
- Central Metabolism: 2, 3
- Pyrimidine metabolism: 2, 3
- Aminosugar metabolism: 2, 1
- Citrate cycle (TCA cycle): 2, 1
- Tyrosine metabolism: 1, 1
- beta-Alanine metabolism: 1, 2
- Lipids: 1, 5
- UREA CYCLE: 1, 2
- Pyruvate Met: 1, 1
- Respiration: 1, 17
- Porphyrin and chlorophyll metabolism: 1, 1
- Lysine biosynthesis: 1, 1
- Glycerolipid metabolism: 1, 7
- Inositol Metabolism: 1, 1
- Fatty Acid Degradation: 1, 1
- Fatty acid activation: 1, 1
- Cholesterol metabolism: 1, 2
- Heparan sulfate degradation: 1, 2
- Glycogen and sucrose metabolism: 1, 2
- Alternate Carbon and Nitrogen source, Dipeptide Metabolism: 1, 4
- Phenylalanine metabolism: 1, 6
- Nucleotides and nucleic acids: 1, 1
- TCA cycle: 1, 1
- Gluconeogenesis: 1, 0
- CoA Biosynthesis: 1, 2
- Raffinose Metabolism: 1, 5
- Nucleotides: 1, 2
- PEP-dependent transporter: 1, 8
- Selenoamino acid metabolism: 1, 1
- Naphthalene degradation: 1, 1
- Alanine, aspartate and glutamate metabolism: 1, 1
- Plant polysaccharide degradation: 1, 1
- Cofactor and Prosthetic Group Metabolism: 1, 1
- Vitamin B12 metabolism: 1, 1
- Tryptophan metabolism: 1, 1

Biomass reaction biomass525: 0.0078094 acyl carrier protein + 0.092476 Peptidoglycan polymer (n subunits) + 0.50006 L-alanine + 0.0078094 S-Adenosyl-L-methionine + 0.28827 L-arginine + 0.23468 L-asparagine + 0.23468 L-aspartate + 40.1701 ATP + 0.0078094 calcium(2+) + 0.0078094 Chloride + 0.0078094 Coenzyme A + 0.0078094 Co2+ + 0.12988 CTP + 0.0078094 Cu2+ + 0.08898 L-cysteine + 0.011747 dATP + 0.011747 dCTP + 0.011747 dGTP + DNA replication + 0.011747 dTTP + 0.0078094 Flavin adenine dinucleotide oxidized + 0.0078094 Fe2+ + 0.0078094 Fe3+ + 0.25601 L-glutamine + 0.25601 L-glutamate + 0.5958 Glycine + 0.001806 glycerol teichoic acid (n=45), linked, unsubstituted + 0.001806 glycerol teichoic acid (n=45), linked, D-ala substituted + 0.001806 glycerol teichoic acid (n=45), linked, glucose substituted + 0.2091 GTP + 34.7965 Water + 0.092623 L-histidine + 0.28255 L-isoleucine + 0.0078094 potassium + 0.43866 L-leucine + 0.33355 L-lysine + 0.14934 L-methionine + 0.0078094 magnesium + 0.0078094 Mn2+ + 0.0078094 Nicotinamide adenine dinucleotide + 0.0078094 Nicotinamide adenine dinucleotide phosphate + 0.18056 L-phenylalanine + 0.21543 L-proline + Protein biosynthesis + 0.0078094 Pyridoxal 5-phosphate + 0.0078094 Riboflavin + RNA transcription + 0.2097 L-serine + 0.0078094 sulfate + 0.001885 minor teichoic acid (acetylgalactosamine glucose phosphate, n=30) + 0.24665 L-threonine + 0.055157 L-tryptophan + 0.13425 L-tyrosine + 0.092476 Undecaprenyl diphosphate + 0.14027 UTP + 0.4116 L-valine + 0.0078094 Zinc => 0.092476 Peptidoglycan polymer (n-1 subunits) + 40 ADP + 0.0078094 apoprotein + Produced biomass + 40 proton + 39.9922 hydrogenphosphate + 0.6024 Diphosphate